Pathway: Arginine biosynthesis - Borreliella afzelii K78
KEGG pathway bafe00220
Organism: Borreliella afzelii K78 (Prokaryotes > Bacteria > Spirochaetota > Borreliella)
The steps and any description are KEGG's general ones. This genome's genes are matched to them by orthology.
Class: Metabolism > Amino acid metabolism

## Reactions
  Carbamoyl phosphate => L-Citrulline. Carbamoyl phosphate + L-Ornithine <=> Orthophosphate + L-Citrulline (R01398, EC 2.1.3.3). Catalysed by ornithine carbamoyltransferase: argF (BAFK78_855).
  L-Arginine <=> L-Citrulline. L-Arginine + H2O <=> L-Citrulline + Ammonia (R00552, EC 3.5.3.6). Catalysed by arginine deiminase: arcA (BAFK78_854).
